Path2Models BMID000000142054: Benzoxazinoid biosynthesis
Organism: Lactobacillus casei (strain LC2W)
1 reaction and 1 gene.
The model assigns no subsystems; reactions are grouped by the KEGG pathway of their KEGG reaction, so a group may be only a fragment of its pathway. Arrows are two-way because the pipeline did not curate directions.

1. (1S,2R)-1-C-(indol-3-yl)glycerol 3-phosphate D-glyceraldehyde-3-phosphate-lyase, EC 4.1.2.8, 4.2.1.20
   indole + D-glyceraldehyde 3-phosphate <=> (1S,2R)-1-C-(indol-3-yl)glycerol 3-phosphate(2-)  (intracellular)
   Genes: LC2W_0062
   KEGG R02340